sucrose degradation IV (sucrose phosphorylase) in Limosilactobacillus fermentum IFO 3956
Subsystem of Generated by homology with MetaCyc database (JunGeng/Microbiota-D3), a genome-scale metabolic model of Limosilactobacillus fermentum IFO 3956. It holds 3 reactions and 4 genes.

reaction | equation | compartment | EC | gene rule | PMID
FRUCTOKINASE-RXN: fructokinase;ATP:D-fructose 6-phosphotransferase;manno(fructo)kinase | ATP + beta-D-fructofuranose → ADP + beta-D-fructofuranose 6-phosphate + H+ | system | 2.7.1.4 | WP_041808019.1 | -
PGLUCISOM-RXN: phosphohexose isomerase;phosphoglucose isomerase;glucose-6-phosphate isomerase;Glucose-6-phosphate isomerase;glucose 6-phosphate isomerase | D-glucose-6-phosphate ⇌ beta-D-fructofuranose 6-phosphate | system | 5.3.1.9 | WP_012391714.1 or WP_041807694.1 | -
PHOSPHOGLUCMUT-RXN: phosphoglucomutase;alpha-phosphoglucomutase | alpha-D-glucopyranose 1-phosphate ⇌ D-glucose-6-phosphate | system | 5.4.2.2 | WP_012390866.1 | -